One subsystem of 39778.0 (lanl/friendlyNets), a genome-scale metabolic model of Veillonella dispar: 3 reactions.
The model file names no subsystems; reactions are grouped by the subsystem or pathway that their identifiers have in BiGG, VMH, KEGG or MetaCyc, so a group may be only a fragment of its pathway.

- DIHYDROLIPOYL-GCVH + NAD → PROTEIN-LIPOYLLYSINE + NADH + H+ in the cytosol. RXN-8629 (EC 1.8.1.4), no gene assigned.
- Glycine + H+ + PROTEIN-LIPOYLLYSINE → CO2 + AMINOMETHYLDIHYDROLIPOYL-GCVH in the cytosol. glycine:H-protein-lipoyllysine oxidoreductase (decarboxylating, acceptor-amino-methylating) (EC 1.4.4.2), no gene assigned.
- AMINOMETHYLDIHYDROLIPOYL-GCVH + Tetrahydrofolate → NH3 + 5-10-Methylenetetrahydrofolate + DIHYDROLIPOYL-GCVH in the cytosol. [protein]-8-S-aminomethyldihydrolipoyllysine:tetrahydrofolate aminomethyltransferase (ammonia-forming) (EC 2.1.2.10), no gene assigned.

Subsystem: glycine biosynthesis II